Glutathione metabolism in an organism or community that the file does not name
Subsystem of SRR9220223.asm1 (Gibbons-Lab/2021_microbiome_course_data), a genome-scale metabolic model of an organism or community that the file does not name. It holds 3 reactions and 4 genes.
The model file names no subsystems; reactions are grouped by the subsystem or pathway that their identifiers have in BiGG, VMH, KEGG or MetaCyc, so a group may be only a fragment of its pathway.

1. Glutathione peroxidase, EC 1.11.1.9
   2 Reduced glutathione + Hydrogen peroxide => Oxidized glutathione + 2 H2O  (extracellular space)
   Genes: k141_140_19
   Rhea 16833, 16834; KEGG R00274; MetaNetX MNXR100446

2. Glutathione peridoxase, EC 1.11.1.9
   2 Reduced glutathione + Hydrogen peroxide => Oxidized glutathione + 2 H2O  (cytosol)
   Genes: k141_140_19 or k141_243_22 or k141_295_41
   Rhea 16833, 16834; KEGG R00274; MetaNetX MNXR100446

3. Glutathione hydralase (periplasmic), EC 3.4.19.13
   Reduced glutathione + H2O => Cys Gly + L-Glutamate  (cytosol)
   Genes: k141_185_105
   Rhea 28807, 28808; KEGG R00494; MetaNetX MNXR100136